One subsystem of KBase model GCF_000007025.1, a genome-scale metabolic model of Rickettsia conorii str. Malish 7: 5 reactions and 2 genes.
The model file names no subsystems; reactions are grouped by the subsystem or pathway that their identifiers have in BiGG, VMH, KEGG or MetaCyc, so a group may be only a fragment of its pathway.

1. Undecaprenyl-diphosphate phosphohydrolase, EC 3.6.1.27
   H2O + Bactoprenyl diphosphate → Phosphate + 2 H+ + Undecaprenylphosphate  (cytosol)

2. UDPMurAc(oyl-L-Ala-D-gamma-Glu-L-Lys-D-Ala-D-Ala):undecaprenyl-phosphate phospho-N-acetylmuramoyl-pentapeptide-transferase, EC 2.7.8.13
   Undecaprenylphosphate + UDPMurAc(oyl-L-Ala-D-gamma-Glu-L-Lys-D-Ala-D-Ala) ⇌ UMP + MurAc(oyl-L-Ala-D-gamma-Glu-L-Lys-D-Ala-D-Ala)-diphospho- undecaprenol  (cytosol)
   Genes: mraY [RC_RS04535]

3. UDP-N-acetylmuramoyl-L-alanyl-gamma-D-glutamyl-meso-2,6-diaminopimeloyl-D-alanyl-D-alanine:undecaprenyl-phosphate phospho-N-acetylmuramoyl-pentapeptide-transferase, EC 2.7.8.13
   Undecaprenylphosphate + UDP-N-acetylmuramoyl-L-alanyl-D-glutamyl-6-carboxy-L-lysyl-D-alanyl- D-alanine ⇌ UMP + Undecaprenyl-diphospho-N-acetylmuramoyl-L-alanyl-D-glutamyl-meso-2-6-diaminopimeloyl-D-alanyl-D-alanine  (cytosol)
   Genes: mraY [RC_RS04535]

4. UDP-N-acetyl-D-glucosamine:undecaprenyl-diphospho-N-acetylmuramoyl-L-alanyl-gamma-D-glutamyl-meso-2,6-diaminopimeloyl-D-alanyl-D-alanine 4-beta-N-acetylglucosaminlytransferase, EC 2.4.1.227
   UDP-N-acetylglucosamine + Undecaprenyl-diphospho-N-acetylmuramoyl-L-alanyl-D-glutamyl-meso-2-6-diaminopimeloyl-D-alanyl-D-alanine ⇌ UDP + Undecaprenyl-diphospho-N-acetylmuramoyl--N-acetylglucosamine-L-ala-D-glu-meso-2-6-diaminopimeloyl-D-ala-D-ala  (cytosol)
   Genes: murG [RC_RS02855]

5. UDP-N-acetyl-D-glucosamine:N-acetyl-alpha-D-muramyl(oyl-L-Ala-gamma-D-Glu-L-Lys-D-Ala-D-Ala)-diphosphoundecaprenol 4-beta-N-acetylglucosaminlytransferase, EC 2.4.1.227
   UDP-N-acetylglucosamine + MurAc(oyl-L-Ala-D-gamma-Glu-L-Lys-D-Ala-D-Ala)-diphospho- undecaprenol ⇌ UDP + Undecaprenyl-diphospho-N-acetylmuramoyl-(N-acetylglucosamine)-L-alanyl-gamma-D-glutamyl-L-lysyl-D-alanyl-D-alanine  (cytosol)
   Genes: murG [RC_RS02855]

Subsystem: Peptidoglycan biosynthesis